Glycerolipid metabolism - Mesomycoplasma hyorhinis SK76
KEGG pathway mhs00561
Organism: Mesomycoplasma hyorhinis SK76 (Prokaryotes > Bacteria > Mycoplasmatota > Mesomycoplasma)
Derived from the reference map by orthology, which does not show that the pathway is active here.
Class: Metabolism > Lipid metabolism

Reactions
1-Acyl-sn-glycerol 3-phosphate => Phosphatidate. Phosphatidate + CoA <=> 1-Acyl-sn-glycerol 3-phosphate + Acyl-CoA (R02241, EC 2.3.1.51). Catalysed by 1-acyl-sn-glycerol-3-phosphate acyltransferase: MOS_464.
Acyl phosphate + sn-Glycerol 3-phosphate => 1-Acyl-sn-glycerol 3-phosphate. Acyl phosphate + sn-Glycerol 3-phosphate <=> 1-Acyl-sn-glycerol 3-phosphate + Orthophosphate (R12241, EC 2.3.1.275). Catalysed by acyl phosphate:glycerol-3-phosphate acyltransferase: plsY (MOS_485).
Acyl-[acyl-carrier protein] => Acyl phosphate. Acyl-[acyl-carrier protein] + Orthophosphate <=> Acyl phosphate + Acyl-carrier protein (R12240, EC 2.3.1.274). Catalysed by phosphate acyltransferase: MOS_561.
